3,6-anhydro-alpha-L-galactopyranose degradation in an organism or community that the file does not name
Subsystem of GCA_900200035.1 (dienerlab/2026_strain_course), a genome-scale metabolic model of an organism or community that the file does not name. It holds 6 reactions and 11 genes.

1. ATP:2-dehydro-3-deoxy-D-gluconate 6-phosphotransferase (rxn01123_c0), EC 2.7.1.178, 2.7.1.45
   ATP + 2-keto-3-deoxygluconate -> H+ + ADP + 2-Keto-3-deoxy-6-phosphogluconate  (cytosol)
   Genes: FZTC01000052_1_171 or FZTC01000052_1_206
   MetaNetX MNXR97216

2. 2-dehydro-3-deoxy-D-gluconate-6-phosphate D-glyceraldehyde-3-phosphate-lyase (rxn03884_c0), EC 4.1.2.55, 4.1.2.14
   2-Keto-3-deoxy-6-phosphogluconate <-> Pyruvate + Glyceraldehyde3-phosphate  (cytosol)
   Genes: FZTC01000010_1_100 or FZTC01000020_1_154
   KEGG R05605; MetaNetX MNXR97897

3. 2-dehydro-3-deoxy-D-galactonate-6-phosphate D-glyceraldehyde-3-phosphate-lyase (pyruvate-forming) (rxn00783_c0), EC 4.1.2.55, 4.1.2.14
   2-Dehydro-3-deoxy-D-galactonate 6-phosphate <-> Pyruvate + Glyceraldehyde3-phosphate  (cytosol)
   Genes: FZTC01000010_1_100 or FZTC01000020_1_154
   KEGG R01064; MetaNetX MNXR97220

4. D-4-Hydroxy-2-oxoglutarate glyoxylate-lyase (rxn15044_c0), EC 4.1.1.112
   (2R)-2-hydroxy-4-oxopentanedioate <-> Pyruvate + Glyoxalate  (cytosol)
   Genes: FZTC01000010_1_100 or FZTC01000014_1_180 or FZTC01000014_1_181 or FZTC01000020_1_154 or FZTC01000045_1_107 or FZTC01000045_1_108

5. 2-Dehydro-3-deoxy-D-gluconate:NAD+ 5-oxidoreductase (rxn01124_c0), EC 1.1.1.125
   NAD + 2-keto-3-deoxygluconate <-> H+ + NADH + 2,5-Diketo-3-deoxy-D-gluconate  (cytosol)
   Genes: FZTC01000015_1_153 or FZTC01000017_1_323 or FZTC01000023_1_85
   MetaNetX MNXR107048

6. ATP:2-dehydro-3-deoxy-D-gluconate 6-phosphotransferase (rxn15220_c0), EC 2.7.1.178, 2.7.1.45
   ATP + 2-keto-3-deoxygluconate -> H+ + ADP + 2-Dehydro-3-deoxy-D-galactonate 6-phosphate  (cytosol)
   Genes: FZTC01000052_1_171 or FZTC01000052_1_206